AGORA2 Escherichia coli DEC14B: Fatty acid oxidation
Organism: Escherichia coli DEC14B
21 reactions and 21 genes.

1. acetyl-CoA C-acyltransferase (butanoyl-CoA) (r) (ACACT2r), EC 2.3.1.16
   Acetyl-CoA + Butanoyl-CoA ⇌ 3-Oxohexanoyl-CoA + CoA  (cytosol)
   Genes: (WP_000438743.1 or WP_000531954.1 or BE76_RS03205 or BE76_RS11330 or BE76_RS10795) or (BE76_RS03205 or BE76_RS08390 or BE76_RS10795 or WP_000656022.1 or BE76_RS11330 or WP_000786527.1)

2. acetyl-CoA C-acyltransferase (hexanoyl-CoA) (r) (ACACT3r), EC 2.3.1.16
   Acetyl-CoA + Hexanoyl-CoA (n-C6:0CoA) ⇌ 3-Oxooctanoyl-CoA + CoA  (cytosol)
   Genes: WP_000531954.1 or BE76_RS03205 or WP_000438743.1 or BE76_RS11330 or BE76_RS10795

3. acetyl-CoA C-acyltransferase (octanoyl-CoA) (r) (ACACT4r), EC 2.3.1.16
   Acetyl-CoA + Octanoyl-CoA (n-C8:0CoA) ⇌ 3-Oxodecanoyl-CoA + CoA  (cytosol)
   Genes: BE76_RS10795 or BE76_RS11330 or BE76_RS03205 or WP_000531954.1 or WP_000438743.1

4. acetyl-CoA C-acyltransferase (decanoyl-CoA) (r) (ACACT5r), EC 2.3.1.16
   Acetyl-CoA + Decanoyl-CoA (n-C10:0CoA) ⇌ 3-Oxododecanoyl-CoA + CoA  (cytosol)
   Genes: BE76_RS11330 or BE76_RS10795 or WP_000531954.1 or BE76_RS03205 or WP_000438743.1

5. acetyl-CoA C-acyltransferase (dodecanoyl-CoA) (r) (ACACT6r), EC 2.3.1.16
   Acetyl-CoA + Dodecanoyl-CoA (n-C12:0CoA) ⇌ 3-Oxotetradecanoyl-CoA + CoA  (cytosol)
   Genes: WP_000438743.1 or BE76_RS03205 or WP_000531954.1 or BE76_RS10795 or BE76_RS11330

6. acetyl-CoA C-acyltransferase (tetradecanoyl-CoA) (r) (ACACT7r), EC 2.3.1.16
   Acetyl-CoA + Tetradecanoyl-CoA (n-C14:0CoA) ⇌ 3-oxopalmitoyl-CoA(4-) + CoA  (cytosol)
   Genes: BE76_RS10795 or BE76_RS11330 or BE76_RS03205 or WP_000531954.1 or WP_000438743.1

7. O-Acylcarnitine acylhydrolase (ACAH)
   H2O + O-Acylcarnitine ⇌ R total + L-Carnitine + H+  (cytosol)
   Genes: BE76_RS18740 or WP_000815435.1

8. crotonobetainyl-CoA: carnitine CoA transferase (CRNCBCT), EC 2.8.3.21
   L-Carnitine + crotonobetainyl-CoA ⇌ L-Carnitinyl-CoA + crotonobetaine  (cytosol)
   Genes: BE76_RS22820

9. Butyrobetainyl-CoA conversion to crotonobetainyl-CoA (BBTCOAOX)
   gamma-butyrobetainyl-CoA + NAD+ ⇌ crotonobetainyl-CoA + H+ + NADH  (cytosol)

10. Acylcoa Hydrolase, Cis, Cis-11, 14-Eicosadienoyl Coenzyme A (CE4843HYDc)
   cis,cis-11,14-eicosadienoyl-CoA + H2O → CoA + Cis,Cis-11,14-Eicosadienoic Acid + H+  (cytosol)
   Genes: BE76_RS11745 or BE76_RS21280

11. (13Z,16Z)-Docosadi-13,16-enoyl-CoA hydrolase (DCOAH)
   (13Z,16Z)-Docosadi-13,16-enoyl-CoA + H2O ⇌ CoA + 13,16-Docosadienoic acid + 2 H+  (cytosol)
   Genes: BE76_RS11745 or BE76_RS21280

12. fatty-acyl-ACP hydrolase (FA80ACPHi), EC 3.1.2.21
   H2O + Octanoyl-ACP (n-C8:0ACP) → acyl carrier protein + H+ + octanoate (n-C8:0)  (cytosol)
   Genes: BE76_RS21280 or BE76_RS11745

13. Acetyl Coenzyme A Acp Transacylase (ACOATA), EC 2.3.1.38
   acyl carrier protein + Acetyl-CoA ⇌ Acetyl-ACP + CoA  (cytosol)
   Genes: BE76_RS16555 and BE76_RS16575

14. fatty-acyl-ACP hydrolase (FAACPH)
   Decanoyl-ACP (n-C10:0ACP) + H2O ⇌ acyl carrier protein + caprate + H+  (cytosol)
   Genes: BE76_RS21280 or BE76_RS11745

15. Malonyl Coenzyme A-Acp Transacylase (MCOATA), EC 2.3.1.85
   acyl carrier protein + Malonyl-CoA ⇌ CoA + Malonyl-[acyl-carrier protein]  (cytosol)
   Genes: BE76_RS16570

16. (3S)-3-Hydroxyacyl-CoA:NAD+ oxidoreductase (HACLCOAOR)
   (S)-3-Hydroxyacyl-CoA + NAD+ ⇌ 3-Oxoacyl-CoA + H+ + NADH  (cytosol)
   Genes: BE76_RS10800 or BE76_RS03200

17. Palmitoyl Coenzyme A Hydrolase (HMR_0366), EC 3.1.2.2
   clupanodonyl CoA + H2O → clupanodonic acid + CoA + H+  (cytosol)
   Genes: BE76_RS21280 or BE76_RS11745

18. Palmitoyl Coenzyme A Hydrolase (HMR_0382), EC 3.1.2.2
   11Z,14Z,17Z-Eicosatrienoyl Coenzyme A + H2O → 11,14,17-Eicosatrienoic acid + CoA + H+  (cytosol)
   Genes: BE76_RS11745 or BE76_RS21280

19. Palmitoyl Coenzyme A Hydrolase (HMR_0414), EC 3.1.2.2
   adrenyl coenzyme A + H2O → adrenic acid + CoA + H+  (cytosol)
   Genes: BE76_RS11745 or BE76_RS21280

20. Palmitoyl-CoA:retinol O-acyltransferase (PCOAAT)
   O2 + Palmitoyl-CoA (n-C16:0CoA) + All-trans-Retinol → Retinyl Palmitate + CoA + H2O  (cytosol)
   Genes: WP_000086722.1 or BE76_RS11015

21. (5-Glutamyl)-Peptide:Amino-Acid 5-Glutamyltransferase Arachidonic Acid Metabolism (r0641), EC 3.4.19.14
   H2O + leukotriene C4(2-) ⇌ L-glutamate + Leukotriene D4  (cytosol)
   Genes: WP_000513775.1